Ascorbate and aldarate metabolism in Halomicrobium mukohataei (strain ATCC 700874 / DSM 12286 / JCM 9738 / NCIMB 13541)
Subsystem of Path2Models BMID000000141790, a genome-scale metabolic model of Halomicrobium mukohataei (strain ATCC 700874 / DSM 12286 / JCM 9738 / NCIMB 13541). It holds 4 reactions and 4 genes.
The model assigns no subsystems; reactions are grouped by the KEGG pathway of their KEGG reaction, so a group may be only a fragment of its pathway. Arrows are two-way because the pipeline did not curate directions.

1. 2,5-dioxopentanoate:NADP+ 5-oxidoreductase (MNXR5727_i), EC 1.2.1.-, 1.2.1.26, 1.2.1.3
   H2O + NADP(+) + 2,5-dioxopentanoate ⇌ 2 H(+) + 2-oxoglutarate + NADPH  (intracellular)
   Genes: HMUK_RS11295

2. R07677 (MNXR30752_i), EC 3.1.1.-
   H2O + L-ascorbate-6-phosphate ⇌ H(+) + 3-dehydro-L-gulonate 6-phosphate  (intracellular)
   Genes: HMUK_RS12045

3. UDP-glucose:NAD+ 6-oxidoreductase (MNXR24865_i), EC 1.1.1.22
   H2O + UDP-D-glucose(2-) + 2 NAD(+) ⇌ 3 H(+) + 2 NADH(2-) + UDP-alpha-D-glucuronate(3-)  (intracellular)
   Genes: aglM or MetaCyc_GCKD_1454_MONOMER

4. D-Glucuronolactone:NAD+ oxidoreductase (MNXR31570_i), EC 1.2.1.3
   3 H(+) + NADH(2-) + D-glucarate ⇌ D-glucurono-6,3-lactone + 2 H2O + NAD(+)  (intracellular)
   Genes: HMUK_RS11295